Ubiquinone and other terpenoid-quinone biosynthesis in [Eubacterium] sp. Marseille-P5640 (metagenomic species pangenome msp_0479)
Subsystem of Gut microbiome atlas model msp_0479, a genome-scale metabolic model of [Eubacterium] sp. Marseille-P5640 (metagenomic species pangenome msp_0479). It holds 9 reactions.
The model file names no subsystems; reactions are grouped by the subsystem or pathway that their identifiers have in BiGG, VMH, KEGG or MetaCyc, so a group may be only a fragment of its pathway.

- 2-Oxoglutarate + L-Tyrosine ⇌ L-Glutamate + p-hydroxyphenylpyruvate in the cytosol. L-Tyrosine:2-oxoglutarate aminotransferase (EC 2.6.1.1, 2.6.1.1, 2.6.1.9, 2.6.1.5, 2.6.1.57, 2.6.1.9), no gene assigned.
- H+ + 3-Octaprenyl-4-hydroxybenzoate → CO2 + 2-Octaprenylphenol in the cytosol. Octaprenyl-hydroxybenzoate decarboxylase (EC 4.1.1.-), no gene assigned.
- S-Adenosyl-L-methionine + 2-Octaprenyl-6-methoxy-1,4-benzoquinone → S-Adenosyl-homocysteine + H+ + 2-Octaprenyl-3-methyl-6-methoxy-1,4-benzoquinone in the cytosol. rxn03397 (EC 2.1.1.-), no gene assigned.
- S-Adenosyl-L-methionine + Demethylphylloquinone → S-Adenosyl-homocysteine + H+ + Vitamin K1 in the cytosol. rxn04674 (EC 2.1.1.-), no gene assigned.
- H2O + 1,4-Dihydroxy-2-naphthoyl-CoA → CoA + H+ + 1-4-Dihydroxy-2-naphthoate in the cytosol. rxn05023 (EC 3.1.2.-), no gene assigned.
- S-Adenosyl-L-methionine + H+ + 2dmmq7 → S-Adenosyl-homocysteine + mql7 in the cytosol. s-adenosylmethione:2-demethylmenaquinol methyltransferase (EC 2.1.1.-), no gene assigned.
- CO2 + 2-Polyprenylphenol ⇌ H+ + 4-Hydroxy-3-polyprenylbenzoate in the cytosol. rxn11642 (EC 4.1.1.-), no gene assigned.
- 2-Oxoglutarate + H+ + Isochorismate → CO2 + 2-Succinyl-5-enolpyruvyl-6-hydroxy-3-cyclohexene-1-carboxylate in the cytosol. 2-succinyl-5-enolpyruvyl-6-hydroxy-3-cyclohexene-1-carboxylate (EC 2.2.1.9), no gene assigned.
- 2-Succinyl-5-enolpyruvyl-6-hydroxy-3-cyclohexene-1-carboxylate → Pyruvate + SHCHC in the cytosol. 2-succinyl-6-hydroxy-2,4-cyclohexadiene-1-carboxylate synthase (EC 4.2.99.20), no gene assigned.